blankName (saracardoso/Metabolic_Models): Lysine metabolism
Organism: Homo sapiens
37 reactions and 46 genes.

reaction | equation | compartment | EC | gene rule | PMID
MAR04239 | 2-oxoadipate + CoA + NAD+ → CO2 + glutaryl-CoA + NADH | mitochondria | 1.2.4.2 | DLD and OGDH and DLST | 10676873
Acyl Coenzyme A Dehydrogenase for Glutaryl Coenzyme A, Forming Trans-Delta-2-Glutaryl Coenzyme A | FAD + glutaryl-CoA → FADH2 + Trans-Delta-2-Glutaryl Coenzyme A | mitochondria | - | - | 16573641, 18348873, 16111821
Acyl Coenzyme A Dehydrogenase for Glutaryl Coenzyme A, Forming 3-Hydroxy-Glutaryl Coenzyme A | H2O + Trans-Delta-2-Glutaryl Coenzyme A → 3-Hydroxy-Glutaryl Coenzyme A | mitochondria | - | - | 16573641, 18348873, 16111821
Formation of 3-Hydroxy-Glutarate | H2O + 3-Hydroxy-Glutaryl Coenzyme A → CoA + H+ + 3-Hydroxy-Glutarate | mitochondria | - | - | 16573641, 18348873, 16111821
Formation of Glutaconyl Coenzyme A | FAD + glutaryl-CoA → FADH2 + Glutaconyl Coenzyme A | mitochondria | - | - | 16573641, 18348873, 16111821, 15922108 Closed in the default model.
Formation of Glutaconic Acid | H2O + Glutaconyl Coenzyme A → CoA + H+ + Glutaconate | mitochondria | - | - | 16573641, 18348873, 16111821, 15922108 Closed in the default model.
MAR04596 | 2-oxoadipate + glutamate → AKG + L-2-aminoadipate | cytosol | 2.6.1.39 | AADAT | 8087205 Closed in the default model.
MAR06979 | AKG + N6,N6,N6-trimethyl-L-lysine + O2 → 3-hydroxy-N6,N6,N6-trimethyl-L-lysine + CO2 + succinate | cytosol | 1.14.11.8 | TMLHE | -
MAR06980 | 3-hydroxy-N6,N6,N6-trimethyl-L-lysine + H+ → 4-trimethylammoniobutanal + glycine | cytosol | 2.1.2.1 | SHMT2 | -
MAR06981 | 4-trimethylammoniobutanal + H2O + NAD+ → gamma-butyrobetaine + 2 H+ + NADH | cytosol | 1.2.1.47 | ALDH9A1 | -
MAR06982 | AKG + gamma-butyrobetaine + O2 → CO2 + L-carnitine + succinate | cytosol | 1.4.11.1 | BBOX1 | - Closed in the default model.
MAR04599 | 2-oxoadipate + H+ + lipoamide → CO2 + S-glutaryldihydrolipoamide | mitochondria | 1.2.4.2 | OGDH or DHTKD1 or OGDHL | 10676873
MAR06415 | CoA + S-glutaryldihydrolipoamide → dihydrolipoamide + glutaryl-CoA | mitochondria | 2.3.1.61 | DLST | 9620315
MAR04740 | 1-piperideine-6-carboxylate + H+ + H2O → 2-aminoadipate 6-semialdehyde | cytosol | 1.14.17.1 | - | 3443096, 3443096, 7759508, 7759508, 9763470, 3443096, 7759508, 3443096, 9763470, 7759508, 3443096, 9763470, 7759508, 9763470, 3443096, 9763470, 7759508, 3443096, 3443096, 9763470, 7759508, 9763470, 7759508, 3443096, 9763470, 7759508, 3443096, 9763470, 7759508, 9763470 Closed in the default model.
MAR04737 | 2-aminoadipate 6-semialdehyde + H2O + NAD+ → 2 H+ + L-2-aminoadipate + NADH | cytosol | 1.2.1.31 | ALDH7A1 | 2160277
MAR08017 | H2O + lysine + O2 → 6-amino-2-oxohexanoate + H+ + H2O2 + NH3 | peroxisome | - | - | -
MAR08018 | 6-amino-2-oxohexanoate → delta1-piperideine-2-carboxylate + H2O | peroxisome | - | - | -
MAR08019 | delta1-piperideine-2-carboxylate + H+ + NADH → L-pipecolate + NAD+ | peroxisome | - | - | -
MAR08021 | L-pipecolate + O2 → 1-piperideine-6-carboxylate + H+ + H2O2 | peroxisome | 1.5.3.1, 1.5.3.7 | PIPOX | - Closed in the default model.
MAR08025 | [protein]-L-lysine + SAM → H+ + histone-N6-methyl-L-lysine + SAH | nucleus | 2.1.1.43 | (KMT2C and KMT2B) or (KMT2C and KMT2D) or KMT2E or SETD1A or SUV39H1 or DOT1L or EZH2 or EZH1 or NSD2 or KMT5B or ASH1L or KMT2A or KMT5C or SETDB2 or SETD1B or SETDB1 or SETD7 or NSD3 or SUV39H2 or NSD1 or SETMAR or EHMT1 or SETD2 or KMT5A or EHMT2 | -
MAR08026 | histone-N6-methyl-L-lysine + SAM → [protein]-N6,N6-dimethyl-L-lysine + H+ + SAH | nucleus | 2.1.1.43 | (KMT2C and KMT2B) or (KMT2C and KMT2D) or KMT2E or SETD1A or SUV39H1 or DOT1L or EZH2 or EZH1 or NSD2 or KMT5B or ASH1L or KMT2A or KMT5C or SETDB2 or SETD1B or SETDB1 or SETD7 or NSD3 or SUV39H2 or NSD1 or SETMAR or EHMT1 or SETD2 or KMT5A or EHMT2 | -
MAR08027 | [protein]-N6,N6-dimethyl-L-lysine + SAM → [protein]-N6,N6,N6-trimethyl-L-lysine + H+ + SAH | nucleus | 2.1.1.43 | (KMT2C and KMT2B) or (KMT2C and KMT2D) or KMT2E or SETD1A or SUV39H1 or DOT1L or EZH2 or EZH1 or NSD2 or KMT5B or ASH1L or KMT2A or KMT5C or SETDB2 or SETD1B or SETDB1 or SETD7 or NSD3 or SUV39H2 or NSD1 or SETMAR or EHMT1 or SETD2 or KMT5A or EHMT2 | -
MAR08029 | [protein]-N6,N6,N6-trimethyl-L-lysine + H2O → H+ + N6,N6,N6-trimethyl-L-lysine + [protein] | endoplasmic reticulum | 3.4.21.89, 3.4.-.- | SPCS1 and SPCS2 and SPCS3 and SEC11A and SEC11C | -
Hydroxylation of 2-Oxoadipate | 2-oxoadipate + H+ + NADH → NAD+ + 2-Hydroxyadipic Acid | cytosol | 1.1.1.172 | - | 21962087 Closed in the default model.
Hydrolysis of Acetyl-Lysine | H2O + Acetyl-L-Lysine → acetate + lysine | cytosol | 3.5.1.17 | - | 21962087 Closed in the default model.
MAR06974 | [protein] + lysine → [protein]-L-lysine + H2O | cytosol | - | - | -
MAR06975 | [protein]-L-lysine + SAM → [protein]-N6-methyl-L-lysine + H+ + SAH | cytosol | 2.1.1.43 | (KMT2C and KMT2B) or (KMT2C and KMT2D) or KMT2E or SETD1A or SUV39H1 or DOT1L or NSD2 or KMT5B or ASH1L or KMT2A or KMT5C or SETDB2 or SETD1B or SETDB1 or SETD7 or NSD3 or SUV39H2 or NSD1 or SETMAR or EHMT1 or SETD2 or KMT5A or SMYD3 or EHMT2 | -
MAR06976 | [protein]-N6-methyl-L-lysine + SAM → [protein]-N6,N6-dimethyl-L-lysine + H+ + SAH | cytosol | 2.1.1.43 | (KMT2C and KMT2B) or (KMT2C and KMT2D) or KMT2E or SETD1A or SUV39H1 or DOT1L or NSD2 or KMT5B or ASH1L or KMT2A or KMT5C or SETDB2 or SETD1B or SETDB1 or SETD7 or NSD3 or SUV39H2 or NSD1 or SETMAR or EHMT1 or SETD2 or KMT5A or SMYD3 or EHMT2 | -
MAR06977 | [protein]-N6,N6-dimethyl-L-lysine + SAM → [protein]-N6,N6,N6-trimethyl-L-lysine + H+ + SAH | cytosol | 2.1.1.43 | (KMT2C and KMT2B) or (KMT2C and KMT2D) or KMT2E or SETD1A or SUV39H1 or DOT1L or NSD2 or KMT5B or ASH1L or KMT2A or KMT5C or SETDB2 or SETD1B or SETDB1 or SETD7 or NSD3 or SUV39H2 or NSD1 or SETMAR or EHMT1 or SETD2 or KMT5A or SMYD3 or EHMT2 | -
MAR06978 | [protein]-N6,N6,N6-trimethyl-L-lysine + H2O → [protein] + H+ + N6,N6,N6-trimethyl-L-lysine | cytosol | 3.4.21.89, 3.4.-.- | SPCS1 and SPCS2 and SPCS3 and SEC11A and SEC11C | -
Formation of Homocitrulline | carbamoyl-phosphate + lysine ⇌ H+ + Pi + Homocitrulline | cytosol | 2.1.3.8 | - | 21962087
Acetylation of Lysine | acetyl-CoA + lysine → CoA + H+ + Acetyl-L-Lysine | mitochondria | - | - | 21962087 Closed in the default model.
MAR04288 | AKG + H+ + lysine + NADPH → H2O + NADP+ + saccharopine | mitochondria | 1.5.1.8 | AASS | -
MAR04667 | H2O + NAD+ + saccharopine → 2-aminoadipate 6-semialdehyde + glutamate + H+ + NADH | mitochondria | 1.5.1.9 | AASS or SCCPDH | 235294, 4774398
MAR04739 | 2-aminoadipate 6-semialdehyde + H2O + NAD+ → 2 H+ + L-2-aminoadipate + NADH | mitochondria | 1.2.1.31 | ALDH7A1 | -
MAR04597 | 2-oxoadipate + glutamate ⇌ AKG + L-2-aminoadipate | mitochondria | 2.6.1.39 | AADAT | 8087205
MAR04668 | H2O + NADP+ + saccharopine → 2-aminoadipate 6-semialdehyde + glutamate + H+ + NADPH | mitochondria | 1.5.1.10 | AASS | 2117549 Closed in the default model.